Ubiquinone and other terpenoid-quinone biosynthesis in Escherichia coli D9
Subsystem of AGORA2 Escherichia coli D9, a genome-scale metabolic model of Escherichia coli D9, version 2.01. It holds 28 reactions and 16 genes.

1. oxidoreductase, EC 1.14.13.-
   2-Octaprenyl-3-methyl-6-methoxy-1,4-benzoquinone + Nicotinamide adenine dinucleotide phosphate - reduced + O2 -> Water + Nicotinamide adenine dinucleotide phosphate + 2-Octaprenyl-3-methyl-5-hydroxy-6-methoxy-1,4-benzoquinone  (cytosol)
   Genes: SSJG_RS05420

2. 3-demethylubiquinone-9 3-o-methyltransferase, EC 2.1.1.64
   S-Adenosyl-L-methionine + 2-Octaprenyl-3-methyl-5-hydroxy-6-methoxy-1,4-benzoquinone <-> S-Adenosyl-L-homocysteine + Ubiquinone-8  (cytosol)
   Genes: SSJG_RS19945

3. S-adenosylmethione,2-demthylmenaquinone methyltransferase (menaquinone 7)
   S-Adenosyl-L-homocysteine + Menaquinol 7 + Nicotinamide adenine dinucleotide phosphate -> 2-Demethylmenaquinone 7 + S-Adenosyl-L-methionine + Nicotinamide adenine dinucleotide phosphate - reduced  (cytosol)

4. 1,4-dihydroxy-2-naphthoate polyprenyltransferase, EC 2.5.1.74
   2-Demethylmenaquinone 7 + Carbon dioxide + Nicotinamide adenine dinucleotide - reduced + Diphosphate -> 1,4-Dihydroxy-2-naphthoate + all-trans-Heptaprenyl diphosphate + Nicotinamide adenine dinucleotide  (cytosol)

5. 1,4-dihydroxy-2-naphthoate octaprenyltransferase
   1,4-Dihydroxy-2-naphthoate + all-trans-Octaprenyl diphosphate -> 2-Demethylmenaquinone 8 + Carbon dioxide + proton + Diphosphate  (cytosol)

6. S-adenosylmethione:2-demthylmenaquinone methyltransferase (menaquinone 8)
   2-Demethylmenaquinone 8 + S-Adenosyl-L-methionine <-> S-Adenosyl-L-homocysteine + proton + Menaquinone 8  (cytosol)

7. 1,4-dihydroxy-2-naphthoate octaprenyltransferase, EC 2.5.1.74
   1,4-Dihydroxy-2-naphthoate + proton + all-trans-Octaprenyl diphosphate -> 2-Demethylmenaquinol 8 + Carbon dioxide + Diphosphate  (cytosol)

8. S-adenosylmethione:2-demthylmenaquinole methyltransferase (menaquinone 8), EC 2.1.1.163
   2-Demethylmenaquinol 8 + S-Adenosyl-L-methionine -> S-Adenosyl-L-homocysteine + proton + Menaquinol 8  (cytosol)

9. 3-Dimethylubiquinonol 3-methyltransferase, EC 2.1.1.64
   2-Octaprenyl-3-methyl-5-hydroxy-6-methoxy-1,4-benzoquinol + S-Adenosyl-L-methionine -> S-Adenosyl-L-homocysteine + proton + Ubiquinol-8  (cytosol)

10. 2-octaprenyl-6-hydroxyphenol methylase, EC 2.1.1.222, 2.1.1.64
   2-Octaprenyl-6-hydroxyphenol + S-Adenosyl-L-methionine -> 2-Octaprenyl-6-methoxyphenol + S-Adenosyl-L-homocysteine + proton  (cytosol)
   Genes: SSJG_RS19945

11. 2-octaprenyl-6-methoxyphenol hydroxylase, EC 1.14.13.-
   2-Octaprenyl-6-methoxyphenol + O2 -> 2-Octaprenyl-6-methoxy-1,4-benzoquinone + Water  (cytosol)
   Genes: SSJG_RS11740

12. 2-octaprenyl-6-methoxyphenol hydroxylase (anaerobic), EC 1.14.13.-
   2-Octaprenyl-6-methoxyphenol + 2 ATP + 3 Water + Nicotinamide adenine dinucleotide -> 2-Octaprenyl-6-methoxy-1,4-benzoquinol + 2 ADP + 3 proton + Nicotinamide adenine dinucleotide - reduced + 2 hydrogenphosphate  (cytosol)

13. 2-Octaprenyl-6-methoxy-benzoquinol methylase, EC 2.1.1.201
   2-Octaprenyl-6-methoxy-1,4-benzoquinol + S-Adenosyl-L-methionine -> 2-Octaprenyl-3-methyl-6-methoxy- 1,4-benzoquinol + S-Adenosyl-L-homocysteine + proton  (cytosol)

14. 2-Octaprenyl-3-methyl-6-methoxy-1,4-benzoquinol hydroxylase (anaerobic), EC 1.14.13.-
   2-Octaprenyl-3-methyl-6-methoxy- 1,4-benzoquinol + 2 ATP + 3 Water + Nicotinamide adenine dinucleotide -> 2-Octaprenyl-3-methyl-5-hydroxy-6-methoxy-1,4-benzoquinol + 2 ADP + 3 proton + Nicotinamide adenine dinucleotide - reduced + 2 hydrogenphosphate  (cytosol)

15. Chorismate pyruvate lyase, EC 4.1.3.40
   chorismate -> 4-hydroxybenzoate + Pyruvate  (cytosol)
   Genes: SSJG_RS10130

16. Hydroxybenzoate octaprenyltransferase, EC 2.5.1.39
   4-hydroxybenzoate + all-trans-Octaprenyl diphosphate -> 3-Octaprenyl-4-hydroxybenzoate + Diphosphate  (cytosol)
   Genes: SSJG_RS10125

17. Octaprenyl-hydroxybenzoate decarboxylase, EC 4.1.1.-
   3-Octaprenyl-4-hydroxybenzoate + proton -> 2-Octaprenylphenol + Carbon dioxide  (cytosol)
   Genes: SSJG_RS01505 or SSJG_RS10890 or SSJG_RS20305

18. R04987, EC 1.14.13.-
   2-Octaprenylphenol + proton + Nicotinamide adenine dinucleotide phosphate - reduced + O2 -> 2-Octaprenyl-6-hydroxyphenol + Water + Nicotinamide adenine dinucleotide phosphate  (cytosol)
   Genes: SSJG_RS01475

19. 2-Octaprenylphenol hydroxylase (anaerobic)
   2-Octaprenylphenol + 2 ATP + 3 Water + Nicotinamide adenine dinucleotide -> 2-Octaprenyl-6-hydroxyphenol + 2 ADP + 3 proton + Nicotinamide adenine dinucleotide - reduced + 2 hydrogenphosphate  (cytosol)

20. 2 succinyl 6 hydroxy 2 4 cyclohexadiene 1 carboxylate synthase, EC 4.2.99.20, 2.2.1.9
   2-Oxoglutarate + proton + Isochorismate <-> 2-Succinyl-6-hydroxy-2,4-cyclohexadiene-1-carboxylate + Carbon dioxide + Pyruvate  (cytosol)

21. O-succinylbenzoate-CoA synthase, EC 4.2.1.-
   2-Succinyl-6-hydroxy-2,4-cyclohexadiene-1-carboxylate -> Water + o-Succinylbenzoate  (cytosol)
   Genes: SSJG_RS20070

22. o-succinylbenzoate-CoA ligase, EC 6.2.1.26
   ATP + Coenzyme A + o-Succinylbenzoate -> AMP + Diphosphate + O-Succinylbenzoyl-CoA  (cytosol)
   Genes: SSJG_RS20065

23. 1,4-dihydroxy-2-naphthoyl-CoA synthase
   proton + O-Succinylbenzoyl-CoA -> 1,4-Dihydroxy-2-naphthoyl-CoA + Water  (cytosol)
   Genes: SSJG_RS20075

24. 1,4-dihydroxy-2-naphthoyl-CoA hydrolase
   1,4-Dihydroxy-2-naphthoyl-CoA + Water -> Coenzyme A + 1,4-Dihydroxy-2-naphthoate + proton  (cytosol)

25. naphthoate synthase, EC 4.1.3.36
   O-Succinylbenzoyl-CoA -> Coenzyme A + 1,4-Dihydroxy-2-naphthoate  (cytosol)
   Genes: SSJG_RS20075

26. isochorismate synthase, EC 5.4.99.6
   chorismate <-> Isochorismate  (cytosol)
   Genes: SSJG_RS20090 or SSJG_RS05760 or SSJG_RS20090

27. 2-succinyl-5-enolpyruvyl-6-hydroxy-3-cyclohexene-1-carboxylic-acid synthase, EC 2.2.1.9
   2-Oxoglutarate + proton + Isochorismate -> 2-Succinyl-5-enolpyruvyl-6-hydroxy-3-cyclohexene-1-carboxylate + Carbon dioxide  (cytosol)
   Genes: SSJG_RS20085

28. 2-succinyl-6-hydroxy-2,4-cyclohexadiene-1-carboxylate synthase, EC 4.2.99.20
   2-Succinyl-5-enolpyruvyl-6-hydroxy-3-cyclohexene-1-carboxylate -> 2-Succinyl-6-hydroxy-2,4-cyclohexadiene-1-carboxylate + Pyruvate  (cytosol)
   Genes: SSJG_RS20080

Genes: SSJG_RS05420, SSJG_RS11740, SSJG_RS10130, SSJG_RS20075, SSJG_RS19945, SSJG_RS10125, SSJG_RS20090, SSJG_RS05760, SSJG_RS01475, SSJG_RS01505, SSJG_RS10890, SSJG_RS20305, SSJG_RS20085, SSJG_RS20080, SSJG_RS20065, SSJG_RS20070